Arginine and proline metabolism in Desulfofarcimen acetoxidans DSM 771
Subsystem of KBase model GCF_000024205.1, a genome-scale metabolic model of Desulfofarcimen acetoxidans DSM 771. It holds 17 reactions and 14 genes.
The model file names no subsystems; reactions are grouped by the subsystem or pathway that their identifiers have in BiGG, VMH, KEGG or MetaCyc, so a group may be only a fragment of its pathway.

1. N2-Acetyl-L-ornithine:2-oxoglutarate aminotransferase, EC 2.6.1.11
   2-Oxoglutarate + N-Acetylornithine ⇌ L-Glutamate + 2-Acetamido-5-oxopentanoate  (cytosol)
   Genes: DTOX_RS02800

2. ATP:L-glutamate 5-phosphotransferase, EC 2.7.2.11
   ATP + L-Glutamate ⇌ ADP + L-Glutamyl 5-phosphate  (cytosol)
   Genes: DTOX_RS16050

3. L-glutamate-5-semialdehyde:NADP+ 5-oxidoreductase (phosphorylating), EC 1.2.1.41
   NADPH + H+ + L-Glutamyl 5-phosphate → NADP + Phosphate + L-Glutamate5-semialdehyde  (cytosol)
   Genes: DTOX_RS09910

4. L-glutamate 5-semialdehyde dehydratase (spontaneous)
   L-Glutamate5-semialdehyde → H2O + H+ + 1-Pyrroline-5-carboxylate  (cytosol)

5. L-Proline:NADP+ 5-oxidoreductase, EC 1.5.1.2
   NADP + L-Proline ⇌ NADPH + 2 H+ + 1-Pyrroline-5-carboxylate  (cytosol)
   Genes: DTOX_RS05205

6. L-Proline:NAD+ 5-oxidoreductase, EC 1.5.1.2
   NAD + L-Proline ⇌ NADH + 2 H+ + 1-Pyrroline-5-carboxylate  (cytosol)
   Genes: DTOX_RS05205

7. Acetyl-CoA:L-glutamate N-acetyltransferase, EC 2.3.1.1
   Acetyl-CoA + L-Glutamate → CoA + H+ + N-Acetyl-L-glutamate  (cytosol)
   Genes: DTOX_RS02790

8. N2-Acetyl-L-ornithine:L-glutamate N-acetyltransferase, EC 2.3.1.35
   L-Glutamate + N-Acetylornithine ⇌ Ornithine + N-Acetyl-L-glutamate  (cytosol)
   Genes: DTOX_RS02790

9. Carbamoyl-phosphate:L-ornithine carbamoyltransferase, EC 2.1.3.3
   Ornithine + Carbamoylphosphate → Phosphate + H+ + Citrulline  (cytosol)
   Genes: DTOX_RS02805

10. ATP:N-acetyl-L-glutamate 5-phosphotransferase, EC 2.7.2.8
   ATP + N-Acetyl-L-glutamate ⇌ ADP + n-acetylglutamyl-phosphate  (cytosol)
   Genes: DTOX_RS02795

11. N-acetyl-L-glutamate-5-semialdehyde:NADP+ 5-oxidoreductase (phosphrylating), EC 1.2.1.38
   NADPH + H+ + n-acetylglutamyl-phosphate → NADP + Phosphate + 2-Acetamido-5-oxopentanoate  (cytosol)
   Genes: DTOX_RS02785

12. 4-Guanidinobutanamide amidohydrolase, EC 3.5.1.4
   H2O + 4-Guanidinobutanamide → NH3 + 4-Guanidinobutanoate  (cytosol)
   Genes: DTOX_RS17540

13. L-arginine carboxy-lyase (agmatine-forming), EC 4.1.1.19
   L-Arginine + H+ → CO2 + Agmatine  (cytosol)
   Genes: DTOX_RS00500 and DTOX_RS19280

14. Agmatine amidinohydrolase, EC 3.5.3.11
   H2O + Agmatine → Urea + Putrescine  (cytosol)
   Genes: DTOX_RS17330

15. Agmatine iminohydrolase, EC 3.5.3.12
   H2O + Agmatine → NH3 + N-Carbamoylputrescine  (cytosol)
   Genes: DTOX_RS13640

16. 4-Aminobutyraldehyde:NAD+ oxidoreductase, EC 1.2.1.3
   H2O + NADP + 4-Aminobutanal → NADPH + 2 H+ + GABA  (cytosol)
   Genes: DTOX_RS20590

17. 4-aminobutanal:NAD+ 1-oxidoreductase, EC 1.2.1.-, 1.2.1.19, 1.2.1.3
   H2O + NAD + 4-Aminobutanal → NADH + 2 H+ + GABA  (cytosol)
   Genes: DTOX_RS20590